De Novo Triacylglycerol Biosynthesis TG(14:0/15:0/22:1(13Z)) (SMP0063976, PW064986)

Organism: Mus musculus
Category: Metabolic
Propagated by homology from PW017109

Summary:
A triglyceride (TG, triacylglycerol, TAG, or triacylglyceride) is an ester derived from glycerol and three fatty acids. Triglycerides are the main constituents of body fat in humans and other animals, as well as vegetable fat. They are also present in the blood to enable the bidirectional transference of adipose fat and blood glucose from the liver, and are a major component of human skin oils (Wikipedia). De novo biosynthesis of triglycerides is also known as the phosphatidic acid pathway, and it is mainly associated with the liver and adipose tissue. All membrane-localized enzymes are coloured dark green in the image. First, dihydroxyacetone phosphate (or glycerone phosphate) from glycolysis is used by the cytosolic enzyme glycerol-3-phosphate dehydrogenase [NAD(+)] to synthesize sn-glycerol 3-phosphate. Second, the mitochondrial outer membrane enzyme glycerol-3-phosphate acyltransferase esterifies an acyl-group to the sn-1 position of sn-glycerol 3-phosphate to form 1-acyl-sn-glycerol 3-phosphate (lysophosphatidic acid or LPA). The next three steps are localized to the endoplasmic reticulum membrane. The enzyme 1-acyl-sn-glycerol-3-phosphate acyltransferase converts LPA into phosphatidic acid (1,2-diacyl-sn-glycerol 3-phosphate) by esterifying an acyl-group to the sn-2 position of the glycerol backbone. Next, magnesium-dependent phosphatidate phosphatase catalyzes the conversion of phosphatidic acid into diacylglycerol. Last, the enzyme diacylglycerol O-acyltransferase synthesizes triacylglycerol from diacylglycerol and a fatty acyl-CoA.

Reactions and transport:
1. NADH + Dihydroxyacetone phosphate + Hydrogen Ion => NAD + Glycerol 3-phosphate; enzyme: Glycerol-3-phosphate dehydrogenase [NAD(+)], cytoplasmic (Gpd1)
2. Tetradecanoyl-CoA + Glycerol 3-phosphate => Coenzyme A + LPA(14:0/0:0); enzyme: Glycerol-3-phosphate acyltransferase 1, mitochondrial (Gpam)
3. Transport: LPA(14:0/0:0) [Mitochondrial Outer Membrane] => LPA(14:0/0:0) [Endoplasmic Reticulum Membrane]
4. Pentadecanoyl-CoA + LPA(14:0/0:0) => Coenzyme A + PA(14:0/15:0); enzyme: 1-acyl-sn-glycerol-3-phosphate acyltransferase beta (Agpat2)
5. Water + PA(14:0/15:0) => DG(14:0/15:0/0:0) + Phosphate; enzyme: Phosphatidate phosphatase LPIN1 (Lpin1)
6. DG(14:0/15:0/0:0) + Erucoyl-CoA => Coenzyme A + TG(14:0/15:0/22:1(13Z)); enzyme: Diacylglycerol O-acyltransferase 1 (Dgat1)

Linked pathways:
Glycolysis via Dihydroxyacetone phosphate

Proteins:
Diacylglycerol O-acyltransferase 1 (Dgat1, Q9Z2A7); Glycerol-3-phosphate acyltransferase 1, mitochondrial (Gpam, Q61586); Phosphatidate phosphatase LPIN1 (Lpin1, Q91ZP3); 1-acyl-sn-glycerol-3-phosphate acyltransferase beta (Agpat2, Q8K3K7); Glycerol-3-phosphate dehydrogenase [NAD(+)], cytoplasmic (Gpd1, P13707)

Metabolites:
Coenzyme A; DG(14:0/15:0/0:0); Dihydroxyacetone phosphate; Erucoyl-CoA; Glycerol 3-phosphate; Hydrogen Ion; LPA(14:0/0:0); NAD; NADH; PA(14:0/15:0); Pentadecanoyl-CoA; Phosphate; TG(14:0/15:0/22:1(13Z)); Tetradecanoyl-CoA; Water

References:
PMID 8944226